One subsystem of 129958.0 (lanl/friendlyNets), a genome-scale metabolic model of Carboxydothermus hydrogenoformans: 3 reactions.
The model file names no subsystems; reactions are grouped by the subsystem or pathway that their identifiers have in BiGG, VMH, KEGG or MetaCyc, so a group may be only a fragment of its pathway.

1. RXN-9277, EC 1.14.13.-
   NADPH + O2 + H+ + 3-Octaprenyl-4-hydroxybenzoate => 3,4-dihydroxy-5-all-trans-octaprenylbenzoate + H2O + NADP  (cytosol)

2. 3-octaprenyl-4,5-dihydroxybenzoate methyltransferase, EC 2.1.1.114
   S-Adenosyl-L-methionine + 3,4-dihydroxy-5-all-trans-octaprenylbenzoate => S-Adenosyl-homocysteine + H+ + 3-(3,7,11,15,19,23-octamethyltetracosa-2,6,10,14,18,22-hexaenyl) -4-hydroxy-5-methoxy-benzoic acid  (cytosol)

3. RXN-9283, EC 4.1.1.-
   3-(3,7,11,15,19,23-octamethyltetracosa-2,6,10,14,18,22-hexaenyl) -4-hydroxy-5-methoxy-benzoic acid + H+ => CO2 + 2-Octaprenyl-6-methoxyphenol  (cytosol)

Subsystem: ubiquinol-8 biosynthesis (eukaryotic)